iMO1086 (pauljensen/metdraw): Reactions with no subsystem (part 1 of 2)
Organism: Pseudomonas aeruginosa PAO1
241 reactions and 321 genes.

- 2-Carboxy-2,5-dihydro-5-oxofuran-2-acetate + H+ <-> CO2 + 2-Oxo-2,3-dihydrofuran-5-acetate in the cytoplasm. 4-Carboxymuconolactone carboxy-lyase, encoded by pcaC or PA4486.
- 2,5-Dihydro-5-oxofuran-2-acetate <-> 2-Oxo-2,3-dihydrofuran-5-acetate in the cytoplasm. 2-Oxo-2,5-dihydrofuran-5-acetate delta3-delat2-isomerase, encoded by catC.
- (R)-3-Hydroxybutanoate + NAD+ <-> Acetoacetate + H+ + NADH in the cytoplasm. (R)-3-Hydroxybutanoate:NAD+ oxidoreductase, encoded by bdhA.
- D-Mannose 6-phosphate <-> D-Fructose 6-phosphate in the cytoplasm. D-Mannose-6-phosphate ketol-isomerase, encoded by algA or wbpW.
- D-Glucose 6-phosphate <-> D-Fructose 6-phosphate in the cytoplasm. D-Glucose-6-phosphate ketol-isomerase, encoded by pgi.
- 1-(5-Phospho-D-ribosyl)-5-amino-4-imidazolecarboxylate <-> 5-phosphoribosyl-5-carboxyaminoimidazole in the cytoplasm. AIRC3, encoded by purE.
- ATP + dGMP <-> ADP + dGDP in the cytoplasm. ATP:(d)GMP phosphotransferase, encoded by gmk.
- dGDP + ATP <-> ADP + dGTP in the cytoplasm. ATP:nucleoside-diphosphate phosphatransferase, encoded by ndk.
- 8669 Pseudomonas aeruginosa LPS - common antigen [extracellular] + 10 FAD [cytoplasm] + 3 Succinyl-CoA [cytoplasm] + 50000 5-Methyltetrahydrofolate [cytoplasm] + 25400 dCTP [cytoplasm] + 24700 dATP [cytoplasm] + 35000 Putrescine [cytoplasm] + 1000 Protein (ECO) [cytoplasm] + 50 Acetyl-CoA [cytoplasm] + 126000 CTP [cytoplasm] + 43 phosphatidylserine (PAO1) [cytoplasm] + 136000 UTP [cytoplasm] + 24700 dTTP [cytoplasm] + 386 phosphatidylglycerol (PAO1) [cytoplasm] + 3000 UDPglucose [cytoplasm] + 154000 Glycogen [cytoplasm] + 27600 Peptidoglycan subunit of Escherichia coli [cytoplasm] + 25400 dGTP [cytoplasm] + 400 NADPH [cytoplasm] + 104 cardiolipin PAO1 [cytoplasm] + 130 NADP+ [cytoplasm] + 1000 AMP [cytoplasm] + 450 H+ [cytoplasm] + 171000 ATP [cytoplasm] + 1596 phosphatidylethanolamine PAO1 [cytoplasm] + 6 CoA [cytoplasm] + 35000 Spermidine [cytoplasm] + 2150 NAD+ [cytoplasm] + 203000 GTP [cytoplasm] + 50 NADH [cytoplasm] -> 730200 Pyrophosphate [cytoplasm] + 1000000 Biomass [cytoplasm] + 2000 Orthophosphate [cytoplasm]. Biomass imo-recon anaerobic, no gene assigned. Closed in the default model.
- 1050000 H2O [cytoplasm] + 10000 Biomass [cytoplasm] + 1050000 ATP [cytoplasm] -> 10000 Biomass [extracellular] + 1050000 ADP [cytoplasm] + 1050000 Orthophosphate [cytoplasm] + 1050000 H+ [cytoplasm]. GAM pao-recon, no gene assigned.
- 8669 Pseudomonas aeruginosa LPS - common antigen [extracellular] + 10 FAD [cytoplasm] + 3 Succinyl-CoA [cytoplasm] + 50000 5-Methyltetrahydrofolate [cytoplasm] + 25400 dCTP [cytoplasm] + 24700 dATP [cytoplasm] + 35000 Putrescine [cytoplasm] + 1000 Protein (ECO) [cytoplasm] + 50 Acetyl-CoA [cytoplasm] + 126000 CTP [cytoplasm] + 43 phosphatidylserine (PAO1) [cytoplasm] + 136000 UTP [cytoplasm] + 24700 dTTP [cytoplasm] + 386 phosphatidylglycerol (PAO1) [cytoplasm] + 3000 UDPglucose [cytoplasm] + Heme [cytoplasm] + 154000 Glycogen [cytoplasm] + 27600 Peptidoglycan subunit of Escherichia coli [cytoplasm] + 25400 dGTP [cytoplasm] + 400 NADPH [cytoplasm] + 104 cardiolipin PAO1 [cytoplasm] + 130 NADP+ [cytoplasm] + 1000 AMP [cytoplasm] + 450 H+ [cytoplasm] + 171000 ATP [cytoplasm] + 1596 phosphatidylethanolamine PAO1 [cytoplasm] + 6 CoA [cytoplasm] + 35000 Spermidine [cytoplasm] + 2150 NAD+ [cytoplasm] + 203000 GTP [cytoplasm] + 50 NADH [cytoplasm] -> 730200 Pyrophosphate [cytoplasm] + 1000000 Biomass [cytoplasm] + 2000 Orthophosphate [cytoplasm]. Biomass imo-recon, no gene assigned.
- H2O + Glycine + 5,10-Methylenetetrahydrofolate <-> L-Serine + Tetrahydrofolate in the cytoplasm. 5,10-Methylenetetrahydrofolate:glycine hydroxymethyltransferase, encoded by glyA1 or glyA2 or glyA3.
- 10-Formyltetrahydrofolate + 1-(5'-Phosphoribosyl)-5-amino-4-imidazolecarboxamide <-> 1-(5'-Phosphoribosyl)-5-formamido-4-imidazolecarboxamide + Tetrahydrofolate in the cytoplasm. 10-Formyltetrahydrofolate:5'-phosphoribosyl-5-amino-4-imidazolecarboxamide formyltransferase, encoded by purH.
- H+ [extracellular] + 2-Oxoglutarate [extracellular] <-> 2-Oxoglutarate [cytoplasm] + H+ [cytoplasm]. AKGt2r, encoded by PA5530 or pcaT.
- L-Glutamate + H2O + NADP+ <-> NH4+ + 2-Oxoglutarate + NADPH + H+ in the cytoplasm. glutamate dehydrogenase (NADP), encoded by gdhA.
- 2-Carboxy-2,5-dihydro-5-oxofuran-2-acetate <-> 3-Carboxy-cis,cis-muconate + H+ in the cytoplasm. 2-Carboxy-2,5-dihydro-5-oxofuran-2-acetate lyase (decyclizing), encoded by pcaB.
- 2-Phospho-D-glycerate <-> 3-Phospho-D-glycerate in the cytoplasm. 2-Phospho-D-glycerate 2,3-phosphomutase, encoded by pgm.
- 3-Phospho-D-glycerate + ATP <-> ADP + 1,3-Bisphospho-D-glycerate in the cytoplasm. ATP:3-phospho-D-glycerate 1-phosphotransferase, encoded by pgk.
- D-Glyceraldehyde 3-phosphate + Orthophosphate + NAD+ <-> 1,3-Bisphospho-D-glycerate + H+ + NADH in the cytoplasm. D-Glyceraldehyde-3-phosphate:NAD+ oxidoreductase(phosphorylating), encoded by gapA.
- (R)-Lactate + NAD+ <-> Pyruvate + H+ + NADH in the cytoplasm. (R)-Lactate:NAD+ oxidoreductase, encoded by ldhA.
- Pyruvate + (2-Aminoethyl)phosphonate <-> Phosphonoacetaldehyde + L-Alanine in the cytoplasm. (2-Aminoethyl)phosphonate:pyruvate aminotransferase, encoded by phnW.
- H2O + Pyruvate + ATP -> Orthophosphate + AMP + 2 H+ + Phosphoenolpyruvate in the cytoplasm. ATP:pyruvate,water phosphotransferase, encoded by ppsA.
- 2-Phospho-D-glycerate <-> H2O + Phosphoenolpyruvate in the cytoplasm. 2-Phospho-D-glucerate hydro-lyase, encoded by eno.
- ADP + H+ + Phosphoenolpyruvate -> Pyruvate + ATP in the cytoplasm. ATP:pyruvate O2-phosphotransferase (R), encoded by pykA or pykF.
- D-Glyceraldehyde 3-phosphate + Pyruvate + H+ -> CO2 + 1-Deoxy-D-xylulose 5-phosphate in the cytoplasm. 1-Deoxy-D-xylulose-5-phosphate pyruvate-lyase (carboxylating), encoded by dxs.
- D-Fructose [extracellular] + Phosphoenolpyruvate [cytoplasm] -> Pyruvate [cytoplasm] + D-Fructose 1-phosphate [cytoplasm]. D-fructose transport via PEP:Pyr PTS, encoded by fruA and fruI.
- D-Fructose 1-phosphate + ATP -> ADP + H+ + D-Fructose 1,6-bisphosphate in the cytoplasm. fructose-1-phosphate kinase, encoded by fruK.
- D-Fructose 1,6-bisphosphate <-> D-Glyceraldehyde 3-phosphate + Dihydroxyacetone phosphate in the cytoplasm. D-Fructose-1,6-bisphosphate D-glyceraldehyde-3-phosphate-lyase, encoded by fda.
- D-Glyceraldehyde 3-phosphate <-> Dihydroxyacetone phosphate in the cytoplasm. D-Glyceraldehyde-3-phosphate ketol-isomerase, encoded by tpiA.
- H2O + D-Fructose 1,6-bisphosphate -> Orthophosphate + D-Fructose 6-phosphate in the cytoplasm. D-Fructose-1,6-bisphosphate 1-phosphohydrolase, encoded by fbp.
- D-Arabinose 5-phosphate + H2O + Phosphoenolpyruvate -> Orthophosphate + 3-Deoxy-D-manno-octulosonate 8-phosphate in the cytoplasm. 2-Dehydro-3-deoxy-D-octonate-8-phosphateD-arabinose-5-phosphate-lyase (pyruvate-phosphorylating) (R), encoded by kdsA.
- H2O + 3-Deoxy-D-manno-octulosonate 8-phosphate -> 3-Deoxy-D-manno-octulosonate + Orthophosphate in the cytoplasm. 3-Deoxy-D-manno-octulosonate-8-phosphate 8-phosphohydrolase, encoded by PA4458.
- 3-Deoxy-D-manno-octulosonate + CTP -> CMP-3-deoxy-D-manno-octulosonate + Pyrophosphate in the cytoplasm. CTP:3-deoxy-D-manno-octulosonate cytidylyltransferase, encoded by kdsB.
- dCMP + ATP <-> ADP + dCDP in the cytoplasm. ATP:CMP phosphotransferase, encoded by cmk.
- dCDP + ATP <-> ADP + dCTP in the cytoplasm. ATP:nucleoside-diphosphate phosphatransferase, encoded by ndk.
- dCTP + H2O + H+ -> dUTP + NH4+ in the cytoplasm. dCTP aminohydrolase, encoded by PA3480.
- dUDP + ATP <-> ADP + dUTP in the cytoplasm. ATP:nucleoside-diphosphate phosphatransferase, encoded by ndk.
- H2O + dUTP -> Pyrophosphate + dUMP + H+ in the cytoplasm. dUTP nucleotidohydrolase, encoded by dut.
- dUMP + ATP <-> ADP + dUDP in the cytoplasm. ATP:dTMP phosphotransferase, encoded by pyrH.
- dUMP + 5,10-Methylenetetrahydrofolate -> Dihydrofolate + dTMP in the cytoplasm. 5,10-Methylenetetrahydrofolate:dUMP C-methyltransferase, encoded by thyA.
- H2O + dUMP -> Orthophosphate + Deoxyuridine in the cytoplasm. dUMP + H2O >=< Deoxyuridine + Orthophosphate, encoded by surE.
- 4 H+ [extracellular] + ADP [cytoplasm] + Orthophosphate [cytoplasm] <-> H2O [cytoplasm] + 3 H+ [cytoplasm] + ATP [cytoplasm]. ATP synthase (four protons for one ATP), encoded by atpC and atpD and atpG and atpA and atpH and atpF and atpE and atpB.
- H2O + Selenide + ATP <-> Selenophosphate + Orthophosphate + AMP in the cytoplasm. ATP:selenide, water phosphotransferase, encoded by selD.
- AMP + ATP <-> 2 ADP in the cytoplasm. adenylate kinase, encoded by adk.
- H2O + (S)-Dihydroorotate <-> N-Carbamoyl-L-aspartate + H+ in the cytoplasm. (S)-Dihydroorotate amidohydrolase, encoded by pyrC.
- 3-Isopropylmalate <-> H2O + 2-Isopropylmaleate in the cytoplasm. 3-Isopropylmalate hydro-lyase, encoded by leuD or leuC.
- 2-Isopropylmalate <-> H2O + 2-Isopropylmaleate in the cytoplasm. 2-Isopropylmalate hydro-lyase, encoded by leuD or leuC.
- ATP + GMP <-> GDP + ADP in the cytoplasm. ATP:(d)GMP phosphotransferase, encoded by gmk.
- UDP + ATP <-> ADP + UTP in the cytoplasm. ATP:nucleoside-diphosphate phosphatransferase, encoded by ndk.
- dTDP + ATP <-> ADP + dTTP in the cytoplasm. ATP:nucleoside-diphosphate phosphatransferase, encoded by ndk.
- 5,10-Methylenetetrahydrofolate + NADP+ <-> NADPH + 5,10-Methenyltetrahydrofolate + H+ in the cytoplasm. 5,10-Methylenetetrahydrofolate:NADP+ oxidoreductase, encoded by folD.
- D-Alanine [extracellular] + H+ [extracellular] <-> D-Alanine [cytoplasm] + H+ [cytoplasm]. D-alanine transport via proton symport, encoded by PA0789 or PA5097.
- 2 D-Alanine + ATP <-> ADP + Orthophosphate + H+ + D-Alanyl-D-alanine in the cytoplasm. D-alanine-D-alanine ligase, encoded by ddlB or ddlA.
- CMP + ATP <-> ADP + CDP in the cytoplasm. ATP:CMP phosphotransferase, encoded by cmk.
- CDP + ATP <-> ADP + CTP in the cytoplasm. ATP:nucleoside-diphosphate phosphatransferase, encoded by ndk.
- CTP + 2-C-Methyl-D-erythritol 4-phosphate + H+ -> 4-(Cytidine 5'-diphospho)-2-C-methyl-D-erythritol + Pyrophosphate in the cytoplasm. CTP: 2-C-Methyl-D-erythritol 4-phosphate cytidylyltransferase, encoded by ygbP.
- 4-(Cytidine 5'-diphospho)-2-C-methyl-D-erythritol + ATP -> ADP + H+ + 2-Phospho-4-(cytidine 5'-diphospho)-2-C-methyl-D-erythritol in the cytoplasm. ATP: 4-(Cytidine 5'-diphospho)-2-C-methyl-D-erythritol2-phosphotransferase, encoded by ipk.
- 2-Phospho-4-(cytidine 5'-diphospho)-2-C-methyl-D-erythritol -> 2-C-Methyl-D-erythritol 2,4-cyclodiphosphate + CMP in the cytoplasm. 2-Phospho-4-(cytidine 5'-diphospho)-2-C-methyl-D-erythritolCMP-lyase (cyclizing), encoded by ygbB.
- H+ + 1-(5-Phospho-D-ribosyl)-5-amino-4-imidazolecarboxylate <-> Aminoimidazole ribotide + CO2 in the cytoplasm. 1-(5-Phospho-D-ribosyl)-5-amino-4-imidazolecarboxylate carboxy-lyase, encoded by purE or purK.
- 2 Aminoimidazole ribotide + 2 H2O -> 2 Glycolaldehyde + Oxygen + 2 Orthophosphate + 2 4-Amino-5-hydroxymethyl-2-methylpyrimidine in the cytoplasm. 4-amino-5-hydroxymethyl-2-methylpyrimidine synthetase, encoded by thiC.
- ATP + 4-Amino-5-hydroxymethyl-2-methylpyrimidine -> ADP + 4-Amino-2-methyl-5-phosphomethylpyrimidine + H+ in the cytoplasm. ATP:4-amino-5-hydroxymethyl-2-methylpyrimidine 5-phosphotransferase, encoded by thiD.
- 4-Amino-2-methyl-5-phosphomethylpyrimidine + ATP -> ADP + 2-Methyl-4-amino-5-hydroxymethylpyrimidine diphosphate in the cytoplasm. ATP:4-amino-2-methyl-5-phosphomethylpyrimidine phosphotransferase, encoded by thiD.
- 4-Methyl-5-(2-phosphoethyl)-thiazole + H+ + 2-Methyl-4-amino-5-hydroxymethylpyrimidine diphosphate -> Pyrophosphate + Thiamin monophosphate in the cytoplasm. 2-Methyl-4-amino-5-hydroxymethylpyrimidine-diphosphate:4-methyl-5-(2-phosphoethyl)-thiazole2-methyl-4-aminopyridine-5-methenyltransferase, encoded by PA4400 or thiE.
- GDP + ATP <-> ADP + GTP in the cytoplasm. ATP:nucleoside-diphosphate phosphatransferase, encoded by ndk.
- (S)-Malate + NAD+ <-> Oxaloacetate + H+ + NADH in the cytoplasm. (S)-Malate:NAD+ oxidoreductase, encoded by PA1252.
- Oxaloacetate + H2O + Acetyl-CoA -> H+ + CoA + Citrate in the cytoplasm. Citrate oxaloacetate-lyase ((pro-3S)-CH2COO- -< acetyl-CoA) (R), encoded by gltA.
- D-Mannose 6-phosphate <-> D-Mannose 1-phosphate in the cytoplasm. D-Mannose 6-phosphate 1,6-phosphomutase, encoded by algC.
- GDP + D-Mannose 1-phosphate + H+ <-> Orthophosphate + GDPmannose in the cytoplasm. GDP:D-mannose-1-phosphate guanylyltransferase, encoded by wbpW or pslB or algA.
- GDPmannose -> H2O + GDP-4-dehydro-6-deoxy-D-mannose in the cytoplasm. GDPmannose 4,6-hydro-lyase, encoded by gmd.
- H+ + 2,5-Dihydro-5-oxofuran-2-acetate <-> cis,cis-Muconate in the cytoplasm. 2,5-Dihydro-5-oxofuran-2-acetate lyase (decyclizing), encoded by catB.
- D-Glycerate + NAD+ <-> H+ + Hydroxypyruvate + NADH in the cytoplasm. D-Glycerate:NADP+ 2-oxidoreductase, encoded by hprA or PA1499.
- 5-Methylthio-D-ribose 1-phosphate <-> 5-Methylthio-5-deoxy-D-ribulose 1-phosphate in the cytoplasm. 5-Methylthio-5-deoxy-D-ribose-1-phosphate ketol-isomerase, encoded by PA3169.
- D-Arabinose 5-phosphate <-> D-Ribulose 5-phosphate in the cytoplasm. D-Arabinose-5-phosphate ketol-isomerase, encoded by PA4457.
- D-Ribose 5-phosphate <-> D-Ribulose 5-phosphate in the cytoplasm. D-Ribose-5-phosphate ketol-isomerase, encoded by rpiA.
- D-Ribulose 5-phosphate <-> D-Xylulose 5-phosphate in the cytoplasm. D-Ribulose-5-phosphate 3-epimerase, encoded by rpe.
- dAMP + ATP <-> ADP + dADP in the cytoplasm. ATP:AMP phosphotransferase, encoded by adk.
- dADP + ATP <-> ADP + dATP in the cytoplasm. ATP:nucleoside-diphosphate phosphatransferase, encoded by ndk.
- (S)-Malate <-> H2O + Fumarate in the cytoplasm. (S)-Malate hydro-lyase, encoded by fumC2 or PA4333 or fumC1.
- 1-(5'-Phosphoribosyl)-5-amino-4-(N-succinocarboxamide)-imidazole <-> 1-(5'-Phosphoribosyl)-5-amino-4-imidazolecarboxamide + Fumarate in the cytoplasm. 1-(5'-Phosphoribosyl)-5-amino-4-(N-succinocarboxamide)-imidazoleAMP-lyase, encoded by purB or PA3516 or PA3517.
- H2O + D-Erythrose 4-phosphate + NAD+ <-> 4-Phospho-D-erythronate + 2 H+ + NADH in the cytoplasm. D-Erythrose 4-phosphate + NAD+ + H2O >=< 4-Phospho-D-erythronate +NADH + H+, encoded by epd.
- 4-Phospho-D-erythronate + NAD+ <-> 2-Oxo-3-hydroxy-4-phosphobutanoate + H+ + NADH in the cytoplasm. 4-Phospho-D-erythronate + NAD+ >=<2-Oxo-3-hydroxy-4-phosphobutanoate + NADH, encoded by pdxB.
- UMP + ATP <-> UDP + ADP in the cytoplasm. ATP:nucleoside-phosphate phosphotransferase, encoded by pyrH or cmk.
- (2S,3S)-3-Hydroxy-2-methylbutanoyl-CoA + NAD+ <-> H+ + 2-Methylacetoacetyl-CoA + NADH in the cytoplasm. (2S,3S)-3-Hydroxy-2-methylbutanoyl-CoA:NAD+ oxidoreductase, encoded by faoA or PA5188 or cdhA or PA2554.
- H2O + beta-Aminopropion aldehyde + NAD+ -> beta-Alanine + H+ + NADH in the cytoplasm. beta-Aminopropion aldehyde:NAD+ oxidoreductase, encoded by PA5312 or PA0219 or exaC or PA4022 or PA4073 or PA4189 or PA4899 or PA1027.
- beta-Alanine + ATP + (R)-Pantoate -> Pyrophosphate + AMP + H+ + Pantothenate in the cytoplasm. (R)-Pantoate:beta-alanine ligase (AMP-forming), encoded by panC.
- (R)-3-Hydroxydecanoyl-[acyl-carrier protein] -> H2O + trans-Dec-2-enoyl-[acyl-carrier protein] in the cytoplasm. (3R)-3-Hydroxydecanoyl-[acyl-carrier-protein] hydro-lyase, encoded by fabA or fabZ.
- Adenosyl cobyrinate a,c diamide + 4 H2O + 4 L-Glutamine + 4 ATP -> 4 L-Glutamate + 4 ADP + 4 Orthophosphate + Adenosyl cobyrinate hexaamide + 8 H+ in the cytoplasm. cobyric acid synthase, encoded by cobQ.
- L-Glutamate + ATP + tRNA (Glu) -> L-Glutamyl-tRNA(Glu) + Pyrophosphate + AMP in the cytoplasm. Glutamyl-tRNA synthetase, encoded by gltX or PA4724.
- L-Glutamyl-tRNA(Glu) + NADPH + H+ -> (S)-4-Amino-5-oxopentanoate + NADP+ + tRNA (Glu) in the cytoplasm. glutamyl-tRNA reductase, encoded by hemA.
- (S)-4-Amino-5-oxopentanoate -> 5-Aminolevulinate in the cytoplasm. (S)-4-Amino-5-oxopentanoate 4,5-aminomutase (R), encoded by hemL.
- 2 5-Aminolevulinate -> 2 H2O + Porphobilinogen + H+ in the cytoplasm. 5-Aminolevulinate hydro-lyase(adding 5-aminolevulinate andcyclizing), encoded by hemB.
- L-Glutamate + ATP -> ADP + L-Glutamyl 5-phosphate in the cytoplasm. ATP:L-glutamate 5-phosphotransferase, encoded by proB.
- L-Glutamate + Acetyl-CoA -> N-Acetyl-L-glutamate + H+ + CoA in the cytoplasm. Acetyl-CoA:L-glutamate N-acetyltransferase, encoded by argA or argJ.
- N-Acetyl-L-glutamate + ATP -> N-Acetyl-L-glutamate 5-phosphate + ADP in the cytoplasm. ATP:N-acetyl-L-glutamate 5-phosphotransferase, encoded by argB.
- Pyridoxal + ATP -> ADP + Pyridoxal phosphate + H+ in the cytoplasm. ATP:pyridoxal 5'-phosphotransferase, encoded by pdxY.
- Malonyl-[acyl-carrier protein] + Dodecanoyl-ACP (n-C12:0ACP) + H+ -> 3-Oxotetradecanoyl-[acyl-carrier protein] + CO2 + acyl carrier protein in the cytoplasm. Dodecanoyl-[acyl-carrier-protein]:malonyl-[acyl-carrier-protein]  C-acyltransferase, encoded by fabB.
- 3-Oxotetradecanoyl-[acyl-carrier protein] + NADPH + H+ -> R-3-hydroxy-myristoyl-ACP + NADP+ in the cytoplasm. (3R)-3-Hydroxytetradecanoyl-[acyl-carrier-protein]:NADP+ oxidoreductase, encoded by fabG or PA4786 or PA1470.
- R-3-hydroxy-myristoyl-ACP -> H2O + Tetradecenoyl-ACP (n-C14:1ACP) in the cytoplasm. (3R)-3-Hydroxymyristoyl-[acyl-carrier-protein] hydro-lyase, encoded by fabA or fabZ.
- 2-Amino-4-hydroxy-6-(D-erythro-1,2,3-trihydroxypropyl)-7,8-dihydropteridine -> Glycolaldehyde + 2-Amino-4-hydroxy-6-hydroxymethyl-7,8-dihydropteridine + H+ in the cytoplasm. 2-Amino-4-hydroxy-6-(D-erythro-1,2,3-trihydroxypropyl)-7,8-dihydropteridine glycolaldehyde-lyase, encoded by folB.
- 2-Amino-4-hydroxy-6-hydroxymethyl-7,8-dihydropteridine + ATP -> 2-Amino-7,8-dihydro-4-hydroxy-6-(diphosphooxymethyl)pteridine + AMP + H+ in the cytoplasm. ATP:2-amino-4-hydroxy-6-hydroxymethyl-7,8-dihydropteridine6'-pyrophosphotransferase, encoded by PA0583 or folK.
- 2-Amino-7,8-dihydro-4-hydroxy-6-(diphosphooxymethyl)pteridine + 4-Aminobenzoate -> Pyrophosphate + Dihydropteroate in the cytoplasm. 2-Amino-4-hydroxy-6-hydroxymethyl-7,8-dihydropteridine-diphosphate:4-aminobenzoate2-amino-4-hydroxydihydropteridine-6-methenyltransferase, encoded by folP.
- Oxygen + Catechol -> cis,cis-Muconate in the cytoplasm. Catechol:oxygen 1,2-oxidoreductase(decyclizing), encoded by catA.
- Oxygen + NADPH + H+ + 4-Hydroxybenzoate -> 3,4-Dihydroxybenzoate + H2O + NADP+ in the cytoplasm. 4-Hydroxybenzoate,NADH:oxygen oxidoreductase (3-hydroxylating), encoded by pobA.
- Shikimate + ATP -> ADP + Shikimate 3-phosphate + H+ in the cytoplasm. ATP:shikimate 3-phosphotransferase, encoded by aroK.
- N-(5'-Phospho-D-1'-ribulosylformimino)-5-amino-1-(5''-phospho-D-ribosyl)-4-imidazolecarboxamide + L-Glutamine -> L-Glutamate + 1-(5'-Phosphoribosyl)-5-amino-4-imidazolecarboxamide + H+ + D-erythro-1-(Imidazol-4-yl)glycerol 3-phosphate in the cytoplasm. 1-(5'-Phosphoribosyl)-5-amino-4-imidazolecarboxamide +L-Glutamate + D-erythro-1-(Imidazol-4-yl)glycerol 3-phosphate >=< N-(5'-Phospho-D-1'-ribulosylformimino)-5-amino-1-(5''-phospho-D-ribosyl)-4-imidazolecarboxamide + L-Glutamine (R), encoded by hisF2 and hisH2 or hisF1 and hisH1.
- D-erythro-1-(Imidazol-4-yl)glycerol 3-phosphate -> H2O + 3-(Imidazol-4-yl)-2-oxopropyl phosphate in the cytoplasm. D-erythro-1-(Imidazol-4-yl)glycerol 3-phosphate hydro-lyase, encoded by hisB.
- Pyridoxamine + ATP -> ADP + H+ + Pyridoxamine phosphate in the cytoplasm. ATP:pyridoxal 5'-phosphotransferase, encoded by pdxY.
- Oxygen + 3-(4-Hydroxyphenyl)pyruvate -> CO2 + Homogentisate in the cytoplasm. 4-Hydroxyphenylpyruvate:oxygen oxidoreductase(hydroxylating,decarboxylating), encoded by PA0242 or hpd.
- Oxygen + Homogentisate -> 4-Maleylacetoacetate + H+ in the cytoplasm. Homogentisate:oxygen 1,2-oxidoreductase (decyclizing), encoded by hmgA.
- 4-Maleylacetoacetate -> 4-Fumarylacetoacetate in the cytoplasm. 4-Maleylacetoacetate cis-trans-isomerase, encoded by maiA.
- H2O + 4-Fumarylacetoacetate -> Acetoacetate + Fumarate + H+ in the cytoplasm. 4-Fumarylacetoacetate fumarylhydrola (R), encoded by fahA.
- H2O + 2 H+ + N-Carbamoylputrescine -> Putrescine + CO2 + NH4+ in the cytoplasm. N-carbamoylputrescine amidohydrolase, encoded by aguB.
- Oxygen + 2 H+ + Coproporphyrinogen III -> 2 H2O + 2 CO2 + Protoporphyrinogen IX in the cytoplasm. Coproporphyrinogen:oxygen oxidoreductase(decarboxylating), encoded by hemF.
- Ethanolamine -> Acetaldehyde + NH4+ in the cytoplasm. Ethanolamine ammonia-lyase, encoded by PA4025 or eutB.
- H2O + Acetaldehyde + NAD+ -> Acetate + 2 H+ + NADH in the cytoplasm. Acetaldehyde:NAD+ oxidoreductase, encoded by PA5312 or PA0219 or exaC or PA4022 or PA4073 or PA4189 or PA4899 or PA1027.
- Acetate + ATP <-> ADP + Acetyl phosphate in the cytoplasm. ATP:acetate phosphotransferase, encoded by ackA.
- Acetyl-CoA + Orthophosphate <-> Acetyl phosphate + CoA in the cytoplasm. Acetyl-CoA:orthophosphate acetyltransferase, encoded by pta.
- 2-Oxoadipate + CoA + NAD+ -> CO2 + Glutaryl-CoA + 2 H+ + NADH in the cytoplasm. 2-Oxoadipate:lipoamde 2-oxidoreductase(decarboxylating andacceptor-succinylating), encoded by sucA.
- FAD + Glutaryl-CoA + H+ -> CO2 + Crotonoyl-CoA + FADH2 in the cytoplasm. Glutaryl-CoA:(acceptor) 2,3-oxidoreductase (decarboxylating), encoded by gcdH.
- ATP -> 3',5'-Cyclic AMP + Pyrophosphate in the cytoplasm. ATP pyrophosphate-lyase (cyclizing), encoded by exoY or cyaB or cyaA.
- 2-Phosphoglycolate + H2O -> Glycolate + Orthophosphate in the cytoplasm. 2-Phosphoglycolate phosphohydrolase, encoded by PA0608 or PA3172.